Path2Models BMID000000142065: Peptidoglycan biosynthesis
Organism: Lactobacillus fermentum (strain CECT 5716)
12 reactions and 11 genes.
The model assigns no subsystems; reactions are grouped by the KEGG pathway of their KEGG reaction, so a group may be only a fragment of its pathway. Arrows are two-way because the pipeline did not curate directions.

reaction | equation | compartment | EC | gene rule | PMID
UDP-N-acetylmuramoyl-L-alanyl-D-glutamyl-meso-2,6-diaminoheptanedioate:D-alanyl-D-alanine ligase(ADP-forming) | H(+) + UDP-N-acetylmuramoyl-L-alanyl-D-glutamyl-6-carboxy-L-lysyl-D-alanyl-D-alanine + ADP + phosphate ⇌ UDP-N-acetylmuramoyl-L-alanyl-D-gamma-glutamyl-meso-2,6-diaminoheptanedioate(4-) + ATP + D-alanyl-D-alanine | intracellular | 6.3.2.10, 6.3.2.15 | LC40_0150 | -
D-alanine:D-alanine ligase (ADP-forming) | H(+) + D-alanyl-D-alanine + ADP + phosphate ⇌ 2 D-alanine zwitterion + ATP | intracellular | 6.3.2.4 | LC40_0318 | -
UDP-N-acetylmuramoyl-L-alanyl-D-glutamyl-L-lysine:alanyl-D-alanine ligase (ADP-forming) | H(+) + ADP + UDP-N-acetyl-alpha-D-muramoyl-L-alanyl-gamma-D-glutamyl-L-lysyl-D-alanyl-D-alanine + phosphate ⇌ ATP + D-alanyl-D-alanine + UDP-N-acetylmuramoyl-L-alanyl-D-gamma-glutamyl-L-lysine(3-) | intracellular | 6.3.2.10 | LC40_0150 | -
UDP-N-acetylmuramoyl-L-alanyl-D-glutamate:(L)-meso-2,6-diaminoheptanedioate gamma-ligase (ADP-forming) | H(+) + UDP-N-acetylmuramoyl-L-alanyl-D-gamma-glutamyl-meso-2,6-diaminoheptanedioate(4-) + ADP + phosphate ⇌ ATP + meso-2,6-diaminopimelic acid dizwitterion + UDP-N-acetylmuramoyl-L-alanyl-D-glutamate(4-) | intracellular | 6.3.2.13 | LC40_0301 or LC40_1162 or LC40_1163 | -
UDP-N-acetylmuramoyl-L-alanine:D-glutamate ligase(ADP-forming) | H(+) + ADP + phosphate + UDP-N-acetylmuramoyl-L-alanyl-D-glutamate(4-) ⇌ UDP-N-acetylmuramoyl-L-alaninate(3-) + ATP + D-glutamate | intracellular | 6.3.2.9 | LC40_0402 | -
UDP-N-acetylmuramate:L-alanine ligase (ADP-forming) | H(+) + UDP-N-acetylmuramoyl-L-alaninate(3-) + ADP + phosphate ⇌ ATP + L-alanine zwitterion + UDP-N-acetyl-alpha-D-muramate | intracellular | 6.3.2.8 | LC40_0842 | -
UDP-N-acetylmuramate:NADP+ oxidoreductase | H(+) + NADH(2-) + UDP-N-acetyl-3-O-(1-carboxylatovinyl)-alpha-D-glucosamine ⇌ UDP-N-acetyl-alpha-D-muramate + NAD(+) | intracellular | 1.1.1.158 | LC40_0264 | -
UDP-N-acetylmuramate:NADP+ oxidoreductase | H(+) + UDP-N-acetyl-3-O-(1-carboxylatovinyl)-alpha-D-glucosamine + NADPH ⇌ NADP(+) + UDP-N-acetyl-alpha-D-muramate | intracellular | 1.1.1.158 | LC40_0264 | -
Phosphoenolpyruvate:UDP-N-acetyl-D-glucosamine 1-carboxyvinyl-transferase | UDP-N-acetyl-alpha-D-glucosamine(2-) + phosphoenolpyruvate ⇌ UDP-N-acetyl-3-O-(1-carboxylatovinyl)-alpha-D-glucosamine + phosphate | intracellular | 2.5.1.7 | LC40_0148 | -
undecaprenyl-diphosphate phosphohydrolase | H2O + Undecaprenyl diphosphate ⇌ H(+) + ditrans,octacis-undecaprenyl phosphate + phosphate | intracellular | 3.6.1.27 | LC40_0966 | -
UDPMurAc(oyl-L-Ala-D-gamma-Glu-L-Lys-D-Ala-D-Ala):undecaprenyl-phosphate phospho-N-acetylmuramoyl-pentapeptide-transferase | undecaprenyldiphosphonato-N-acetylmuramoyl-L-alanyl-D-gamma-glutamyl-L-lysyl-D-alanyl-D-alanine + UMP(2-) ⇌ UDP-N-acetyl-alpha-D-muramoyl-L-alanyl-gamma-D-glutamyl-L-lysyl-D-alanyl-D-alanine + ditrans,octacis-undecaprenyl phosphate | intracellular | 2.7.8.13 | LC40_0401 | -
UDP-N-acetylmuramoyl-L-alanyl-gamma-D-glutamyl-meso-2,6-diaminopimeloyl-D-alanyl-D-alanine:undecaprenyl-phosphate phospho-N-acetylmuramoyl-pentapeptide-transferase | UDP-N-acetylmuramoyl-L-alanyl-D-glutamyl-6-carboxy-L-lysyl-D-alanyl-D-alanine + ditrans,octacis-undecaprenyl phosphate ⇌ N-acetylmuramoyl-L-alanyl-D-glutamyl-meso-2,6-diaminopimelyl-D-alanyl-D-alanine-diphosphoundecaprenol + UMP(2-) | intracellular | 2.7.8.13 | LC40_0401 | -